Cardiolipin Biosynthesis CL(14:0/i-16:0/i-16:0/a-25:0) (SMP0203725)

Organism: Homo sapiens
Category: Metabolite Pathway / Metabolic

Description:
Cardiolipin (CL) is an important component of the inner mitochondrial membrane where it constitutes about 20% of the total lipid composition. It is essential for the optimal function of numerous enzymes that are involved in mitochondrial energy metabolism (Wikipedia). Cardiolipin biosynthesis occurs mainly in the mitochondria, but there also exists an alternative synthesis route for CDP-diacylglycerol that takes place in the endoplasmic reticulum. This second route may supplement this pathway. All membrane-localized enzymes are coloured dark green in the image. First, dihydroxyacetone phosphate (or glycerone phosphate) from glycolysis is used by the cytosolic enzyme glycerol-3-phosphate dehydrogenase [NAD(+)] to synthesize sn-glycerol 3-phosphate. Second, the mitochondrial outer membrane enzyme glycerol-3-phosphate acyltransferase esterifies an acyl-group to the sn-1 position of sn-glycerol 3-phosphate to form 1-acyl-sn-glycerol 3-phosphate (lysophosphatidic acid or LPA). Third, the enzyme 1-acyl-sn-glycerol-3-phosphate acyltransferase converts LPA into phosphatidic acid (PA or 1,2-diacyl-sn-glycerol 3-phosphate) by esterifying an acyl-group to the sn-2 position of the glycerol backbone. PA is then transferred to the inner mitochondrial membrane to continue cardiolipin synthesis. Fourth, magnesium-dependent phosphatidate cytidylyltransferase catalyzes the conversion of PA into CDP-diacylglycerol. Fifth, CDP-diacylglycerol--glycerol-3-phosphate 3-phosphatidyltransferase synthesizes phosphatidylglycerophosphate (PGP). Sixth, phosphatidylglycerophosphatase and protein-tyrosine phosphatase dephosphorylates PGP to form phosphatidylglycerol (PG). Last, cardiolipin synthase catalyzes the synthesis of cardiolipin by transferring a phosphatidyl group from a second CDP-diacylglycerol to PG. It requires a divalent metal cation cofactor.

Proteins:
Glycerol-3-phosphate dehydrogenase [NAD(+)], cytoplasmic (GPD1, P21695); 1-Acyl-sn-glycerol-3-phosphate acyltransferase epsilon (AGPAT5, Q9NUQ2); Phosphatidate cytidylyltransferase 2 (CDS2, O95674); CDP-diacylglycerol--glycerol-3-phosphate 3-phosphatidyltransferase, mitochondrial (PGS1, Q32NB8); Phosphatidylglycerophosphatase and protein-tyrosine phosphatase 1 (PTPMT1, Q8WUK0); Cardiolipin synthase (CRLS1, Q9UJA2); Glycerol-3-phosphate acyltransferase

Genes in the diagram:
GPAM

Metabolites:
CDP-DG(i-16:0/a-25:0); Coenzyme A; Cytidine monophosphate; Cytidine triphosphate; Dihydroxyacetone phosphate; Glycerol 3-phosphate; Hydrogen Ion; Isohexadecanoyl-CoA; LysoPA(14:0/0:0); NAD; NADH; PG(16:0/16:0); Phosphate; Pyrophosphate; Tetradecanoyl-CoA ; Water

Reactions among these elements:
1. Dihydroxyacetone phosphate + NADH => Glycerol 3-phosphate + NAD; enzyme: Glycerol-3-phosphate dehydrogenase [NAD(+)], cytoplasmic (GPD1)
2. Tetradecanoyl-CoA  + Glycerol 3-phosphate => Coenzyme A + LysoPA(14:0/0:0); enzyme: Glycerol-3-phosphate acyltransferase (GPAM), glycerol-3-phosphate acyltransferase

References:
PMID 16678169, PMID 21173190, PMID 22409430, PMID 16460752, PMID 24549054, PMID 7772607, PMID 14702039, PMID 17974005